metaCycRxns (SysBioChalmers/RAVEN): L-leucine degradation III
Organism: an organism or community that the file does not name
3 reactions.

- 2-Oxoglutarate + L-Leucine <=> 4MOP + L-Glutamate. L-Leucine:2-oxoglutarate aminotransferase (EC 2.6.1.6, 2.6.1.42), no gene assigned.
- 4MOP + H+ => CO2 + 3-Methylbutanal. 4-Methyl-2-oxopentanoate decarboxylase (EC 4.1.1.72), no gene assigned.
- Isoamyl alcohol + NAD <=> 3-Methylbutanal + NADH + H+. 3-Methylbutanol:NAD(P) oxidoreductase (EC 1.1.1.1), no gene assigned. PMID 9341119.